One subsystem of ecMouseGEM_batch (ecModels, model), a genome-scale metabolic model of an organism that the file does not name: 56 reactions and 13 genes.

1. (No1)
   LacCer pool [Golgi apparatus] + UDP-N-acetylglucosamine [Golgi apparatus] + 0.0034722 prot_Q8BGY6 [cytosol] → H+ [Golgi apparatus] + lc3Cer [Golgi apparatus] + UDP [Golgi apparatus]
   Genes: B3gnt5

2. (No1)
   lc3Cer [Golgi apparatus] + UDP-galactose [Golgi apparatus] + 5.4616e-08 prot_Q9JI67 [cytosol] → H+ [Golgi apparatus] + lc4Cer [Golgi apparatus] + UDP [Golgi apparatus]
   Genes: B3galt5

3. (arm)
   GDP-L-fucose + lc4Cer → pmet_MA-R08262  (Golgi apparatus)
   Genes: Fut1 or Fut2

4. (No1)
   0.039683 prot_O09160 [cytosol] + pmet_MA-R08262 [Golgi apparatus] → GDP [Golgi apparatus] + H+ [Golgi apparatus] + type I H glycolipid [Golgi apparatus]
   Genes: Fut1

5. (No1)
   type I H glycolipid [Golgi apparatus] + UDP-N-acetyl-D-galactosamine [Golgi apparatus] + 3.655e-05 prot_P38649 [cytosol] → H+ [Golgi apparatus] + type I A glycolipid [Golgi apparatus] + UDP [Golgi apparatus]
   Genes: Abo

6. (No1)
   type I H glycolipid [Golgi apparatus] + UDP-galactose [Golgi apparatus] + 5.3419e-05 prot_P38649 [cytosol] → H+ [Golgi apparatus] + type I B glycolipid [Golgi apparatus] + UDP [Golgi apparatus]
   Genes: Abo

7. (No2)
   0.039683 prot_Q9JL27 [cytosol] + pmet_MA-R08262 [Golgi apparatus] → GDP [Golgi apparatus] + H+ [Golgi apparatus] + type I H glycolipid [Golgi apparatus]
   Genes: Fut2

8. (arm)
   CMP-N-acetylneuraminate + lc4Cer → pmet_MA-R08318  (Golgi apparatus)
   Genes: St3gal3 or St3gal4

9. (No1)
   0.00047081 prot_P97325 [cytosol] + pmet_MA-R08318 [Golgi apparatus] → acngalacglcgalgluside heparan sulfate [Golgi apparatus] + CMP [Golgi apparatus] + H+ [Golgi apparatus]
   Genes: St3gal3

10. (No2)
   0.00047081 prot_Q91Y74 [cytosol] + pmet_MA-R08318 [Golgi apparatus] → acngalacglcgalgluside heparan sulfate [Golgi apparatus] + CMP [Golgi apparatus] + H+ [Golgi apparatus]
   Genes: St3gal4

11. (No1)
   lc3Cer [Golgi apparatus] + UDP-galactose [Golgi apparatus] + 5.4616e-08 prot_Q5JCS9 [cytosol] → H+ [Golgi apparatus] + lactoneotetraosylceramide [Golgi apparatus] + UDP [Golgi apparatus]
   Genes: B3gnt3

12. (No1)
   lactoneotetraosylceramide [Golgi apparatus] + UDP-N-acetylglucosamine [Golgi apparatus] + 0.0034722 prot_Q9Z222 [cytosol] → H+ [Golgi apparatus] + nLc5Cer [Golgi apparatus] + UDP [Golgi apparatus]
   Genes: B3gnt2

13. (No1)
   nLc5Cer [Golgi apparatus] + UDP-galactose [Golgi apparatus] + 5.4616e-08 prot_Q5JCS9 [cytosol] → H+ [Golgi apparatus] + nLc6Cer [cytosol] + UDP [Golgi apparatus]
   Genes: B3gnt3

14. UDP-GlcNac:Betagal Beta-1, 3-N-Acetylglucosaminyltransferase 3, Golgi Apparatus (No1)
   nLc5Cer [Golgi apparatus] + UDP-galactose [Golgi apparatus] + 5.4616e-08 prot_Q5JCS9 [cytosol] → H+ [Golgi apparatus] + nLc6Cer [Golgi apparatus] + UDP [Golgi apparatus]
   Genes: B3gnt3

15. (arm)
   GDP-L-fucose + nLc6Cer → pmet_MA-R08291  (Golgi apparatus)
   Genes: Fut1 or Fut2

16. (No1)
   0.039683 prot_O09160 [cytosol] + pmet_MA-R08291 [Golgi apparatus] → GDP [Golgi apparatus] + H+ [Golgi apparatus] + VI2Fuc-nLc6 [Golgi apparatus]
   Genes: Fut1

17. (No1)
   UDP-N-acetyl-D-galactosamine [Golgi apparatus] + VI2Fuc-nLc6 [Golgi apparatus] + 3.655e-05 prot_P38649 [cytosol] → acgalfucgalacglcgal14acglcgalgluside heparan sulfate [Golgi apparatus] + H+ [Golgi apparatus] + UDP [Golgi apparatus]
   Genes: Abo

18. (No1)
   acgalfucgalacglcgal14acglcgalgluside heparan sulfate [Golgi apparatus] + UDP-galactose [Golgi apparatus] + 5.4616e-08 prot_Q5JCS9 [cytosol] → galacgalfucgalacglcgal14acglcgalgluside heparan sulfate [Golgi apparatus] + H+ [Golgi apparatus] + UDP [Golgi apparatus]
   Genes: B3gnt3

19. (arm)
   galacgalfucgalacglcgal14acglcgalgluside heparan sulfate + GDP-L-fucose → pmet_MA-R08294  (Golgi apparatus)
   Genes: Fut1 or Fut2

20. (No1)
   0.039683 prot_O09160 [cytosol] + pmet_MA-R08294 [Golgi apparatus] → fucgalacgalfucgalacglcgal14acglcgalgluside heparan sulfate [Golgi apparatus] + GDP [Golgi apparatus] + H+ [Golgi apparatus]
   Genes: Fut1

21. (No1)
   fucgalacgalfucgalacglcgal14acglcgalgluside heparan sulfate [Golgi apparatus] + UDP-N-acetyl-D-galactosamine [Golgi apparatus] + 3.655e-05 prot_P38649 [cytosol] → H+ [Golgi apparatus] + type IIIAb [Golgi apparatus] + UDP [Golgi apparatus]
   Genes: Abo

22. (No2)
   0.039683 prot_Q9JL27 [cytosol] + pmet_MA-R08294 [Golgi apparatus] → fucgalacgalfucgalacglcgal14acglcgalgluside heparan sulfate [Golgi apparatus] + GDP [Golgi apparatus] + H+ [Golgi apparatus]
   Genes: Fut2

23. (No1)
   UDP-galactose [Golgi apparatus] + VI2Fuc-nLc6 [Golgi apparatus] + 5.3419e-05 prot_P38649 [cytosol] → galfucgalacglcgal14acglcgalgluside heparan sulfate [Golgi apparatus] + H+ [Golgi apparatus] + UDP [Golgi apparatus]
   Genes: Abo

24. (No1)
   GDP-L-fucose [Golgi apparatus] + VI2Fuc-nLc6 [Golgi apparatus] + 0.039683 prot_O88819 [cytosol] → fucfucgalacglcgal14acglcgalgluside heparan sulfate [Golgi apparatus] + GDP [Golgi apparatus] + H+ [Golgi apparatus]
   Genes: Fut9

25. (No1)
   fucfucgalacglcgal14acglcgalgluside heparan sulfate [Golgi apparatus] + GDP-L-fucose [Golgi apparatus] + 0.039683 prot_O88819 [cytosol] → fucfucfucgalacglcgal14acglcgalgluside heparan sulfate [Golgi apparatus] + GDP [Golgi apparatus] + H+ [Golgi apparatus]
   Genes: Fut9

26. (No2)
   0.039683 prot_Q9JL27 [cytosol] + pmet_MA-R08291 [Golgi apparatus] → GDP [Golgi apparatus] + H+ [Golgi apparatus] + VI2Fuc-nLc6 [Golgi apparatus]
   Genes: Fut2

27. (No1)
   nLc6Cer [Golgi apparatus] + UDP-N-acetylglucosamine [Golgi apparatus] + 0.0034722 prot_Q9Z222 [cytosol] → H+ [Golgi apparatus] + nLc7Cer [Golgi apparatus] + UDP [Golgi apparatus]
   Genes: B3gnt2

28. (No1)
   nLc7Cer [Golgi apparatus] + UDP-galactose [Golgi apparatus] + 5.4616e-08 prot_Q5JCS9 [cytosol] → H+ [Golgi apparatus] + nLc8Cer [Golgi apparatus] + UDP [Golgi apparatus]
   Genes: B3gnt3

29. (No1)
   GDP-L-fucose [Golgi apparatus] + nLc8Cer [Golgi apparatus] + 0.039683 prot_O88819 [cytosol] → fucgalacglc13galacglcgal14acglcgalgluside heparan sulfate [Golgi apparatus] + GDP [Golgi apparatus] + H+ [Golgi apparatus]
   Genes: Fut9

30. (No1)
   fucgalacglc13galacglcgal14acglcgalgluside heparan sulfate [Golgi apparatus] + GDP-L-fucose [Golgi apparatus] + 0.039683 prot_O88819 [cytosol] → fucfucgalacglc13galacglcgal14acglcgalgluside heparan sulfate [Golgi apparatus] + GDP [Golgi apparatus] + H+ [Golgi apparatus]
   Genes: Fut9

31. (No1)
   fucfucgalacglc13galacglcgal14acglcgalgluside heparan sulfate [Golgi apparatus] + GDP-L-fucose [Golgi apparatus] + 0.039683 prot_O88819 [cytosol] → fucfucfucgalacglc13galacglcgal14acglcgalgluside heparan sulfate [Golgi apparatus] + GDP [Golgi apparatus] + H+ [Golgi apparatus]
   Genes: Fut9

32. (No1)
   nLc6Cer [Golgi apparatus] + UDP-N-acetylglucosamine [Golgi apparatus] + 0.0034722 prot_P97402 [cytosol] → G00077 [Golgi apparatus] + H+ [Golgi apparatus] + UDP [Golgi apparatus]
   Genes: Gcnt2

33. (No1)
   G00077 [Golgi apparatus] + UDP-galactose [Golgi apparatus] + 5.4616e-08 prot_Q5JCS9 [cytosol] → H+ [cytosol] + iso-nLc8Cer [cytosol] + UDP [Golgi apparatus]
   Genes: B3gnt3

34. UDP-GlcNac:Betagal Beta-1, 3-N-Acetylglucosaminyltransferase 3, Golgi Apparatus (No1)
   G00077 [Golgi apparatus] + UDP-galactose [Golgi apparatus] + 5.4616e-08 prot_Q5JCS9 [cytosol] → H+ [Golgi apparatus] + UDP [Golgi apparatus] + I-Antigen [Golgi apparatus]
   Genes: B3gnt3

35. Galactoside 2-Alpha-L-Fucosyltransferase 1 (No1)
   2 GDP-L-fucose [Golgi apparatus] + I-Antigen [Golgi apparatus] + 0.079365 prot_O09160 [cytosol] → fucfucgalacglcgalacglcgal14acglcgalgluside heparan sulfate [Golgi apparatus] + 2 GDP [Golgi apparatus] + 2 H+ [Golgi apparatus]
   Genes: Fut1

36. (No1)
   fucfucgalacglcgalacglcgal14acglcgalgluside heparan sulfate [Golgi apparatus] + 2 UDP-galactose [Golgi apparatus] + 0.00010684 prot_P38649 [cytosol] → galgalfucfucgalacglcgalacglcgal14acglcgalgluside heparan sulfate [Golgi apparatus] + 2 H+ [Golgi apparatus] + 2 UDP [Golgi apparatus]
   Genes: Abo

37. (No1)
   GDP-L-fucose [Golgi apparatus] + nLc6Cer [Golgi apparatus] + 0.039683 prot_O88819 [cytosol] → GDP [Golgi apparatus] + H+ [Golgi apparatus] + V3Fuc-nLc6Cer [Golgi apparatus]
   Genes: Fut9

38. (No1)
   GDP-L-fucose [Golgi apparatus] + V3Fuc-nLc6Cer [Golgi apparatus] + 0.039683 prot_O88819 [cytosol] → fucfuc132galacglcgal14acglcgalgluside heparan sulfate [Golgi apparatus] + GDP [Golgi apparatus] + H+ [Golgi apparatus]
   Genes: Fut9

39. (No1)
   GDP-L-fucose [Golgi apparatus] + nLc6Cer [Golgi apparatus] + 0.039683 prot_O88819 [cytosol] → GDP [Golgi apparatus] + H+ [Golgi apparatus] + III3Fuc-nLc6Cer [Golgi apparatus]
   Genes: Fut9

40. (No1)
   CMP-N-acetylneuraminate [Golgi apparatus] + nLc6Cer [Golgi apparatus] + 0.00047081 prot_Q8VIB3 [cytosol] → CMP [Golgi apparatus] + H+ [Golgi apparatus] + VI3NeuAc-nLc6Cer [Golgi apparatus]
   Genes: St3gal6

41. (arm)
   GDP-L-fucose + lactoneotetraosylceramide → pmet_MA-R08280  (Golgi apparatus)
   Genes: Fut1 or Fut2

42. (No1)
   0.039683 prot_O09160 [cytosol] + pmet_MA-R08280 [Golgi apparatus] → GDP [Golgi apparatus] + H+ [Golgi apparatus] + type II H glycolipid [Golgi apparatus]
   Genes: Fut1

43. (No1)
   type II H glycolipid [Golgi apparatus] + UDP-galactose [Golgi apparatus] + 5.3419e-05 prot_P38649 [cytosol] → galfuc12gal14acglcgalgluside heparan sulfate [Golgi apparatus] + H+ [Golgi apparatus] + UDP [Golgi apparatus]
   Genes: Abo

44. (No1)
   type II H glycolipid [Golgi apparatus] + UDP-N-acetyl-D-galactosamine [Golgi apparatus] + 3.655e-05 prot_P38649 [cytosol] → acgalfuc12gal14acglcgalgluside heparan sulfate [Golgi apparatus] + H+ [Golgi apparatus] + UDP [Golgi apparatus]
   Genes: Abo

45. (No1)
   acgalfuc12gal14acglcgalgluside heparan sulfate [Golgi apparatus] + UDP-galactose [Golgi apparatus] + 5.4616e-08 prot_Q5JCS9 [cytosol] → galacgalfuc12gal14acglcgalgluside heparan sulfate [Golgi apparatus] + H+ [Golgi apparatus] + UDP [Golgi apparatus]
   Genes: B3gnt3

46. (arm)
   galacgalfuc12gal14acglcgalgluside heparan sulfate + GDP-L-fucose → pmet_MA-R08286  (Golgi apparatus)
   Genes: Fut1 or Fut2

47. (No1)
   0.039683 prot_O09160 [cytosol] + pmet_MA-R08286 [Golgi apparatus] → GDP [Golgi apparatus] + H+ [Golgi apparatus] + type III H glycolipid [Golgi apparatus]
   Genes: Fut1

48. (No1)
   type III H glycolipid [Golgi apparatus] + UDP-N-acetyl-D-galactosamine [Golgi apparatus] + 3.655e-05 prot_P38649 [cytosol] → H+ [Golgi apparatus] + type III A glycolipid [Golgi apparatus] + UDP [Golgi apparatus]
   Genes: Abo

49. (No2)
   0.039683 prot_Q9JL27 [cytosol] + pmet_MA-R08286 [Golgi apparatus] → GDP [Golgi apparatus] + H+ [Golgi apparatus] + type III H glycolipid [Golgi apparatus]
   Genes: Fut2

50. (No1)
   GDP-L-fucose [Golgi apparatus] + type II H glycolipid [Golgi apparatus] + 0.039683 prot_O88819 [cytosol] → GDP [Golgi apparatus] + glycolipid [Golgi apparatus] + H+ [Golgi apparatus]
   Genes: Fut9

51. Alpha- (1, 3)-Fucosyltransferase (No1)
   GDP-L-fucose [Golgi apparatus] + type II H glycolipid [Golgi apparatus] + 0.039683 prot_O88819 [cytosol] → GDP [Golgi apparatus] + H+ [Golgi apparatus] + Ley Glycolipid [Golgi apparatus]
   Genes: Fut9

52. (No2)
   0.039683 prot_Q9JL27 [cytosol] + pmet_MA-R08280 [Golgi apparatus] → GDP [Golgi apparatus] + H+ [Golgi apparatus] + type II H glycolipid [Golgi apparatus]
   Genes: Fut2

53. (No1)
   GDP-L-fucose [Golgi apparatus] + lactoneotetraosylceramide [Golgi apparatus] + 0.039683 prot_O88819 [cytosol] → GDP [Golgi apparatus] + H+ [Golgi apparatus] + lacto-N-fucopentaosyl-III-ceramide [Golgi apparatus]
   Genes: Fut9

54. (No1)
   CMP-N-acetylneuraminate [Golgi apparatus] + lactoneotetraosylceramide [Golgi apparatus] + 0.00047081 prot_Q8VIB3 [cytosol] → CMP [Golgi apparatus] + H+ [Golgi apparatus] + sialyl-3-paragloboside [Golgi apparatus]
   Genes: St3gal6

55. (No1)
   GDP-L-fucose [Golgi apparatus] + sialyl-3-paragloboside [Golgi apparatus] + 0.039683 prot_O88819 [cytosol] → GDP [Golgi apparatus] + H+ [Golgi apparatus] + IV3NeuAc,III3Fuc-nLc4Cer [Golgi apparatus]
   Genes: Fut9

56. (No1)
   CMP-N-acetylneuraminate [Golgi apparatus] + sialyl-3-paragloboside [Golgi apparatus] + 0.00047081 prot_P70126 [cytosol] → 3,8-LD1 [Golgi apparatus] + CMP [Golgi apparatus] + H+ [Golgi apparatus]
   Genes: St8sia5

Subsystem: Blood group biosynthesis